EMBL GEMs Bittarella massiliensis GD6: Folate biosynthesis
Organism: Bittarella massiliensis GD6
3 reactions.
The model file names no subsystems; reactions are grouped by the subsystem or pathway that their identifiers have in BiGG, VMH, KEGG or MetaCyc, so a group may be only a fragment of its pathway.

1. Dihydroneopterin aldolase (DHNPA_1)
   Dihydroneopterin → Glycolaldehyde + 2 Amino 4 hydroxy 6 hydroxymethyl 7 8 dihydropteridine  (cytosol)

2. Dihydropteroate synthase (DHPS)
   4-Aminobenzoate + 2 Amino 4 hydroxy 6 hydroxymethyl 7 8 dihydropteridine → Dihydropteroate + H2O  (cytosol)

3. PABB, EC 2.6.1.85
   Chorismate + Ammonium → 4-amino-4-deoxychorismate + H2O  (cytosol)